# Lipoic acid metabolism - Staphylococcus aureus subsp. aureus ED133
KEGG pathway sue00785
Organism: Staphylococcus aureus subsp. aureus ED133 (Prokaryotes > Bacteria > Bacilli > Staphylococcus)
Derived from the reference map by orthology, which does not show that the pathway is active here.
Class: Metabolism > Metabolism of cofactors and vitamins

## Pyruvate oxidation, pyruvate => acetyl-CoA (module M00307, complete in this genome)
Step 1: Pyruvate + Thiamin diphosphate => 2-(alpha-Hydroxyethyl)thiamine diphosphate. Pyruvate + Thiamin diphosphate <=> 2-(alpha-Hydroxyethyl)thiamine diphosphate + CO2 (R00014, EC 1.2.4.1). Catalysed by pyruvate dehydrogenase E1 component subunit alpha: SAOV_1037; pyruvate dehydrogenase E1 component subunit beta: SAOV_1038.
Step 2: 2-(alpha-Hydroxyethyl)thiamine diphosphate + Enzyme N6-(lipoyl)lysine <=> [Dihydrolipoyllysine-residue acetyltransferase] S-acetyldihydrolipoyllysine + Thiamin diphosphate (R03270, EC 1.2.4.1). Catalysed by pyruvate dehydrogenase E1 component subunit alpha: SAOV_1037; pyruvate dehydrogenase E1 component subunit beta: SAOV_1038.
Step 3: [Dihydrolipoyllysine-residue acetyltransferase] S-acetyldihydrolipoyllysine => Acetyl-CoA + Enzyme N6-(dihydrolipoyl)lysine. Acetyl-CoA + Enzyme N6-(dihydrolipoyl)lysine <=> CoA + [Dihydrolipoyllysine-residue acetyltransferase] S-acetyldihydrolipoyllysine (R02569, EC 2.3.1.12). Catalysed by pyruvate dehydrogenase E2 component (dihydrolipoyllysine-residue acetyltransferase): SAOV_1039.
Alternative to steps 1-3: Pyruvate => Acetyl-CoA. Pyruvate + CoA + NAD+ <=> Acetyl-CoA + CO2 + NADH + H+ (R00209, EC 1.2.1.104). Catalysed by pyruvate dehydrogenase E1 component subunit alpha: SAOV_1037; pyruvate dehydrogenase E1 component subunit beta: SAOV_1038; dihydrolipoyl dehydrogenase: SAOV_1040, lpdA (SAOV_1519); pyruvate dehydrogenase E2 component (dihydrolipoyllysine-residue acetyltransferase): SAOV_1039.
Step 4: Enzyme N6-(dihydrolipoyl)lysine <=> Enzyme N6-(lipoyl)lysine. Enzyme N6-(dihydrolipoyl)lysine + NAD+ <=> Enzyme N6-(lipoyl)lysine + NADH + H+ (R07618, EC 1.8.1.4). Catalysed by dihydrolipoyl dehydrogenase: SAOV_1040, lpdA.

## Glycine cleavage system (module M00621, complete in this genome)
Step 1: Glycine + Lipoylprotein <=> [Protein]-S8-aminomethyldihydrolipoyllysine + CO2 (R03425, EC 1.4.4.2). Catalysed by glycine cleavage system P protein (glycine dehydrogenase) subunit 1: SAOV_1536; glycine cleavage system P protein (glycine dehydrogenase) subunit 2: SAOV_1535.
Step 2: [Protein]-S8-aminomethyldihydrolipoyllysine + Tetrahydrofolate <=> Dihydrolipoylprotein + 5,10-Methylenetetrahydrofolate + Ammonia (R04125, EC 2.1.2.10). Catalysed by glycine cleavage system T protein (aminomethyltransferase): gcvT (SAOV_1537).
Step 3: Dihydrolipoylprotein <=> Lipoylprotein. Dihydrolipoylprotein + NAD+ <=> Lipoylprotein + NADH + H+ (R03815, EC 1.8.1.4). Catalysed by dihydrolipoyl dehydrogenase: SAOV_1040, lpdA.
Step 4: From the substrate of step 2: Glycine + Tetrahydrofolate => Ammonia + 5,10-Methylenetetrahydrofolate. Glycine + Tetrahydrofolate + NAD+ <=> 5,10-Methylenetetrahydrofolate + Ammonia + CO2 + NADH + H+ (R01221, EC 1.4.1.27). Catalysed by glycine cleavage system P protein (glycine dehydrogenase) subunit 1: SAOV_1536; glycine cleavage system P protein (glycine dehydrogenase) subunit 2: SAOV_1535; dihydrolipoyl dehydrogenase: SAOV_1040, lpdA; glycine cleavage system T protein (aminomethyltransferase): gcvT; glycine cleavage system H protein: SAOV_0849.

## Lipoic acid biosynthesis, animals and bacteria, octanoyl-ACP => dihydrolipoyl-H => dihydrolipoyl-E2 (module M00883, complete in this genome)
Step 1: Octanoyl-[acp] => [Glycine cleavage system H]-N6-octanoyl-L-lysine. Octanoyl-[acp] + Glycine cleavage system H <=> [Glycine cleavage system H]-N6-octanoyl-L-lysine + Acyl-carrier protein (R12428, EC 2.3.1.181). Catalysed by lipoyl(octanoyl) transferase: SAOV_1533.
Step 2: [Glycine cleavage system H]-N6-octanoyl-L-lysine => Dihydrolipoylprotein. [Glycine cleavage system H]-N6-octanoyl-L-lysine + [Fe-S] cluster scaffold protein carrying a [4Fe-4S]2+ cluster + 2 S-Adenosyl-L-methionine + 2 Reduced [2Fe-2S] ferredoxin + 8 H+ <=> Dihydrolipoylprotein + [Fe-S] cluster scaffold protein + 2 Hydrogen sulfide + 4 Fe2+ + 2 L-Methionine + 2 5'-Deoxyadenosine + 2 Oxidized [2Fe-2S] ferredoxin (R12424, EC 2.8.1.8). Catalysed by lipoyl synthase: SAOV_0871.
Step 3: Dihydrolipoylprotein => Enzyme N6-(dihydrolipoyl)lysine. Dihydrolipoylprotein + Lipoyl-carrier protein E2 <=> Glycine cleavage system H + Enzyme N6-(dihydrolipoyl)lysine (R12432, EC 2.3.1.204). Catalysed by lipoyl-[GcvH]:protein N-lipoyltransferase: SAOV_0623.

## Further reactions
[Lipoyl-carrier protein E2]-N6-octanoyl-L-lysine => Enzyme N6-(dihydrolipoyl)lysine. [Lipoyl-carrier protein E2]-N6-octanoyl-L-lysine + [Fe-S] cluster scaffold protein carrying a [4Fe-4S]2+ cluster + 2 S-Adenosyl-L-methionine + 2 Reduced [2Fe-2S] ferredoxin + 8 H+ <=> Enzyme N6-(dihydrolipoyl)lysine + [Fe-S] cluster scaffold protein + 2 Hydrogen sulfide + 4 Fe2+ + 2 L-Methionine + 2 5'-Deoxyadenosine + 2 Oxidized [2Fe-2S] ferredoxin (R12423, EC 2.8.1.8). Catalysed by lipoyl synthase: SAOV_0871.
Links Enzyme N6-(dihydrolipoyl)lysine + 2-Methylpropanoyl-CoA and [Dihydrolipoyllysine-residue (2-methylpropanoyl)transferase] S-(2-methylpropanoyl)dihydrolipoyllysine. 2-Methylpropanoyl-CoA + Enzyme N6-(dihydrolipoyl)lysine <=> CoA + [Dihydrolipoyllysine-residue (2-methylpropanoyl)transferase] S-(2-methylpropanoyl)dihydrolipoyllysine (R02662, EC 2.3.1.168). Catalysed by 2-oxoisovalerate dehydrogenase E2 component (dihydrolipoyl transacylase): SAOV_1516.
Links Enzyme N6-(dihydrolipoyl)lysine + (S)-2-Methylbutanoyl-CoA and [Dihydrolipoyllysine-residue (2-methylpropanoyl)transferase] S-(2-methylbutanoyl)dihydrolipoyllysine. (S)-2-Methylbutanoyl-CoA + Enzyme N6-(dihydrolipoyl)lysine <=> CoA + [Dihydrolipoyllysine-residue (2-methylpropanoyl)transferase] S-(2-methylbutanoyl)dihydrolipoyllysine (R03174, EC 2.3.1.168). Catalysed by 2-oxoisovalerate dehydrogenase E2 component (dihydrolipoyl transacylase): SAOV_1516.
Links Enzyme N6-(dihydrolipoyl)lysine + 3-Methylbutanoyl-CoA and [Dihydrolipoyllysine-residue (2-methylpropanoyl)transferase] S-(3-methylbutanoyl)dihydrolipoyllysine. 3-Methylbutanoyl-CoA + Enzyme N6-(dihydrolipoyl)lysine <=> CoA + [Dihydrolipoyllysine-residue (2-methylpropanoyl)transferase] S-(3-methylbutanoyl)dihydrolipoyllysine (R04097, EC 2.3.1.168). Catalysed by 2-oxoisovalerate dehydrogenase E2 component (dihydrolipoyl transacylase): SAOV_1516.
2-Oxoglutarate + Thiamin diphosphate => 3-Carboxy-1-hydroxypropyl-ThPP. 2-Oxoglutarate + Thiamin diphosphate <=> 3-Carboxy-1-hydroxypropyl-ThPP + CO2 (R00621, EC 1.2.4.2). Catalysed by 2-oxoglutarate dehydrogenase E1 component: SAOV_1423c.
3-Carboxy-1-hydroxypropyl-ThPP + Enzyme N6-(lipoyl)lysine <=> [Dihydrolipoyllysine-residue succinyltransferase] S-succinyldihydrolipoyllysine + Thiamin diphosphate (R03316, EC 1.2.4.2). Catalysed by 2-oxoglutarate dehydrogenase E1 component: SAOV_1423c.
Links Thiamin diphosphate + 3-Methyl-2-oxobutanoic acid and 2-Methyl-1-hydroxypropyl-ThPP. 3-Methyl-2-oxobutanoic acid + Thiamin diphosphate <=> 2-Methyl-1-hydroxypropyl-ThPP + CO2 (R07599, EC 1.2.4.4). Catalysed by 2-oxoisovalerate dehydrogenase E1 component subunit alpha: SAOV_1518; 2-oxoisovalerate dehydrogenase E1 component subunit beta: SAOV_1517.
Links 2-Methyl-1-hydroxypropyl-ThPP + Enzyme N6-(lipoyl)lysine and Thiamin diphosphate + [Dihydrolipoyllysine-residue (2-methylpropanoyl)transferase] S-(2-methylpropanoyl)dihydrolipoyllysine. 2-Methyl-1-hydroxypropyl-ThPP + Enzyme N6-(lipoyl)lysine <=> [Dihydrolipoyllysine-residue (2-methylpropanoyl)transferase] S-(2-methylpropanoyl)dihydrolipoyllysine + Thiamin diphosphate (R07600, EC 1.2.4.4). Catalysed by 2-oxoisovalerate dehydrogenase E1 component subunit alpha: SAOV_1518; 2-oxoisovalerate dehydrogenase E1 component subunit beta: SAOV_1517.
Links Thiamin diphosphate + 4-Methyl-2-oxopentanoate and 3-Methyl-1-hydroxybutyl-ThPP. 4-Methyl-2-oxopentanoate + Thiamin diphosphate <=> 3-Methyl-1-hydroxybutyl-ThPP + CO2 (R07601, EC 1.2.4.4). Catalysed by 2-oxoisovalerate dehydrogenase E1 component subunit alpha: SAOV_1518; 2-oxoisovalerate dehydrogenase E1 component subunit beta: SAOV_1517.
Links 3-Methyl-1-hydroxybutyl-ThPP + Enzyme N6-(lipoyl)lysine and Thiamin diphosphate + [Dihydrolipoyllysine-residue (2-methylpropanoyl)transferase] S-(3-methylbutanoyl)dihydrolipoyllysine. 3-Methyl-1-hydroxybutyl-ThPP + Enzyme N6-(lipoyl)lysine <=> [Dihydrolipoyllysine-residue (2-methylpropanoyl)transferase] S-(3-methylbutanoyl)dihydrolipoyllysine + Thiamin diphosphate (R07602, EC 1.2.4.4). Catalysed by 2-oxoisovalerate dehydrogenase E1 component subunit alpha: SAOV_1518; 2-oxoisovalerate dehydrogenase E1 component subunit beta: SAOV_1517.
Links Thiamin diphosphate + (S)-3-Methyl-2-oxopentanoic acid and 2-Methyl-1-hydroxybutyl-ThPP. (S)-3-Methyl-2-oxopentanoic acid + Thiamin diphosphate <=> 2-Methyl-1-hydroxybutyl-ThPP + CO2 (R07603, EC 1.2.4.4). Catalysed by 2-oxoisovalerate dehydrogenase E1 component subunit alpha: SAOV_1518; 2-oxoisovalerate dehydrogenase E1 component subunit beta: SAOV_1517.
Links 2-Methyl-1-hydroxybutyl-ThPP + Enzyme N6-(lipoyl)lysine and Thiamin diphosphate + [Dihydrolipoyllysine-residue (2-methylpropanoyl)transferase] S-(2-methylbutanoyl)dihydrolipoyllysine. 2-Methyl-1-hydroxybutyl-ThPP + Enzyme N6-(lipoyl)lysine <=> [Dihydrolipoyllysine-residue (2-methylpropanoyl)transferase] S-(2-methylbutanoyl)dihydrolipoyllysine + Thiamin diphosphate (R07604, EC 1.2.4.4). Catalysed by 2-oxoisovalerate dehydrogenase E1 component subunit alpha: SAOV_1518; 2-oxoisovalerate dehydrogenase E1 component subunit beta: SAOV_1517.
[Dihydrolipoyllysine-residue succinyltransferase] S-glutaryldihydrolipoyllysine => Enzyme N6-(dihydrolipoyl)lysine + Glutaryl-CoA. Glutaryl-CoA + Enzyme N6-(dihydrolipoyl)lysine <=> CoA + [Dihydrolipoyllysine-residue succinyltransferase] S-glutaryldihydrolipoyllysine (R02571, EC 2.3.1.61). Catalysed by 2-oxoglutarate dehydrogenase E2 component (dihydrolipoamide succinyltransferase): SAOV_1422c.
[Dihydrolipoyllysine-residue succinyltransferase] S-succinyldihydrolipoyllysine => Succinyl-CoA + Enzyme N6-(dihydrolipoyl)lysine. Succinyl-CoA + Enzyme N6-(dihydrolipoyl)lysine <=> CoA + [Dihydrolipoyllysine-residue succinyltransferase] S-succinyldihydrolipoyllysine (R02570, EC 2.3.1.61). Catalysed by 2-oxoglutarate dehydrogenase E2 component (dihydrolipoamide succinyltransferase): SAOV_1422c.
(R)-Lipoate => Lipoyl-AMP. ATP + (R)-Lipoate <=> Diphosphate + Lipoyl-AMP (R07770, EC 6.3.1.20). Catalysed by lipoate---protein ligase: SAOV_0353, SAOV_0973c.
Octanoic acid => [Lipoyl-carrier protein E2]-N6-octanoyl-L-lysine. ATP + Octanoic acid + Lipoyl-carrier protein E2 <=> [Lipoyl-carrier protein E2]-N6-octanoyl-L-lysine + AMP + Diphosphate (R12429, EC 6.3.1.20). Catalysed by lipoate---protein ligase: SAOV_0353, SAOV_0973c.
(R)-Lipoate => Lipoylprotein. ATP + (R)-Lipoate + Glycine cleavage system H <=> Lipoylprotein + AMP + Diphosphate (R12433, EC 6.3.1.20). Catalysed by lipoate---protein ligase: SAOV_0353, SAOV_0973c.
Dihydrolipoate => Dihydrolipoyl-AMP. ATP + Dihydrolipoate <=> Dihydrolipoyl-AMP + Diphosphate (R12434). Catalysed by lipoate---protein ligase: SAOV_0353, SAOV_0973c.
(R)-Lipoate => Enzyme N6-(lipoyl)lysine. ATP + (R)-Lipoate + Lipoyl-carrier protein E2 <=> Enzyme N6-(lipoyl)lysine + AMP + Diphosphate (R12449, EC 6.3.1.20). Catalysed by lipoate---protein ligase: SAOV_0353, SAOV_0973c.

## Compounds on the reference map, across all species
CO2; Ammonia; Pyruvate; Acetyl-CoA; 2-Oxoglutarate; Glycine; Thiamin diphosphate; Succinyl-CoA; Tetrahydrofolate; 3-Methyl-2-oxobutanoic acid; 5,10-Methylenetetrahydrofolate; 4-Methyl-2-oxopentanoate; 2-Oxoadipate; Glutaryl-CoA; 2-Methylpropanoyl-CoA; (S)-3-Methyl-2-oxopentanoic acid; [Protein]-S8-aminomethyldihydrolipoyllysine; Octanoyl-CoA; Lipoylprotein; Dihydrolipoate; 3-Methylbutanoyl-CoA; Dihydrolipoylprotein; 2-(alpha-Hydroxyethyl)thiamine diphosphate; 3-Carboxy-1-hydroxypropyl-ThPP; Octanoyl-[acp]; [Dihydrolipoyllysine-residue succinyltransferase] S-glutaryldihydrolipoyllysine; Octanoic acid; Enzyme N6-(lipoyl)lysine; Enzyme N6-(dihydrolipoyl)lysine; 3-Methyl-1-hydroxybutyl-ThPP; [Dihydrolipoyllysine-residue (2-methylpropanoyl)transferase] S-(3-methylbutanoyl)dihydrolipoyllysine; 2-Methyl-1-hydroxypropyl-ThPP; [Dihydrolipoyllysine-residue (2-methylpropanoyl)transferase] S-(2-methylpropanoyl)dihydrolipoyllysine; 2-Methyl-1-hydroxybutyl-ThPP; [Dihydrolipoyllysine-residue (2-methylpropanoyl)transferase] S-(2-methylbutanoyl)dihydrolipoyllysine; (S)-2-Methylbutanoyl-CoA; Lipoyl-AMP; (R)-Lipoate; [Dihydrolipoyllysine-residue succinyltransferase] S-succinyldihydrolipoyllysine; [Dihydrolipoyllysine-residue acetyltransferase] S-acetyldihydrolipoyllysine; [Glycine cleavage system H]-N6-octanoyl-L-lysine; [Lipoyl-carrier protein E2]-N6-octanoyl-L-lysine; Dihydrolipoyl-AMP; 4-Carboxy-1-hydroxybutyryl-ThPP

## Modules complete in this genome
Glycine cleavage system (M00621)
Pyruvate oxidation, pyruvate => acetyl-CoA (M00307)
Lipoic acid biosynthesis, animals and bacteria, octanoyl-ACP => dihydrolipoyl-H => dihydrolipoyl-E2 (M00883)

## Related pathways
Citrate cycle (TCA cycle); Fatty acid biosynthesis; Glycine, serine and threonine metabolism; Valine, leucine and isoleucine degradation; Lysine degradation; Pyruvate metabolism
